Prevotella_pallens_ATCC_700821 (opencobra/cobratoolbox): Propanoate metabolism
Organism: Prevotella pallens ATCC 700821
8 reactions and 9 genes.

- ATP + CoA + acetoacetate => Acetoacetyl-CoA + AMP + Diphosphate in the cytosol. Acetoacetyl-CoA:acetate CoA-transferase (EC 6.2.1.16), encoded by unknown gene and (g.28900.CDS.1024 or g.28900.CDS.74 or g.28900.CDS.1326).
- H2O + (Z)-but-2-ene-1,2,3-tricarboxylate <=> (2S,3R)-3-hydroxybutane-1,2,3-tricarboxylate in the cytosol. 2-methylisocitrate dehydratase (EC 4.2.1.99), encoded by g.28900.CDS.1626.
- CoA + NADP+ + 3-oxopropanoate <=> H+ + NADPH + Malonyl-CoA in the cytosol. 3-Oxopropanoate:NADP+ oxidoreductase (decarboxylating, CoA-acetylating), encoded by g.28900.CDS.631.
- Malonyl-CoA + pyruvate <=> Acetyl-CoA + Oxaloacetate in the cytosol. Malonyl CoA pyruvate carboxytransferase, encoded by g.28900.CDS.2101.
- pyruvate + (S)-methylmalonyl-CoA(5-) <=> Oxaloacetate + Propanoyl-CoA in the cytosol. S 2 Methyl 3 oxopropanoyl CoA pyruvate carboxyltransferase, encoded by g.28900.CDS.2101.
- phosphate + Propanoyl-CoA => CoA + Propanoyl phosphate in the cytosol. Phosphate acetyltransferase (EC 2.3.1.222, 2.3.1.8), encoded by g.28900.CDS.633.
- ADP + Propanoyl phosphate <=> ATP + propionate in the cytosol. Propionate kinase (EC 2.7.2.15), encoded by g.28900.CDS.359.
- CoA + 2-Oxobutanoate => Formate + Propanoyl-CoA in the cytosol. 2-Oxobutanoate formate lyase (EC 2.3.1, 2.3.1.54), encoded by g.28900.CDS.1839.